One subsystem of C_scindens_ATCC35704 (cumbof/muODE), a genome-scale metabolic model of an organism or community that the file does not name: 3 reactions and 1 gene.

- H+ + NADH + Maleylacetate -> NAD + 3-Oxoadipate in the cytosol. 3-oxoadipate:NAD+ oxidoreductase (EC 1.3.1.32), encoded by CP036170_1_2215.
- H+ + NADPH + Maleylacetate -> NADP + 3-Oxoadipate in the cytosol. 3-oxoadipate:NADP+ oxidoreductase (EC 1.3.1.32), encoded by CP036170_1_2215.
- H+ + NADH + 5-Methylmaleylacetate -> NAD + 2-Methyl-3-oxoadipate in the cytosol. maleylacetate reductase (EC 1.3.1.32), encoded by CP036170_1_2215.

Subsystem: 2,4,6-trichlorophenol degradation